A KEGG organism pathway
Organism: Pseudomonas sp. JY-Q (Prokaryotes > Bacteria > other Gammaproteobacteria > Pseudomonas)
Projected from a reference pathway through KEGG orthologs, so not all of it need apply to this organism.

[Reaction sequence 1]
(1) D-Fructose 6-phosphate => D-Glucosamine 6-phosphate. L-Glutamine + D-Fructose 6-phosphate <=> L-Glutamate + D-Glucosamine 6-phosphate (R00768, EC 2.6.1.16). Catalysed by glutamine---fructose-6-phosphate transaminase (isomerizing): AA098_00060.
(2) D-Glucosamine 6-phosphate => alpha-D-Glucosamine 1-phosphate. alpha-D-Glucosamine 1-phosphate <=> D-Glucosamine 6-phosphate (R02060, EC 5.4.2.10). Catalysed by phosphoglucosamine mutase: glmM (AA098_04265).
(3) alpha-D-Glucosamine 1-phosphate => N-Acetyl-alpha-D-glucosamine 1-phosphate. Acetyl-CoA + alpha-D-Glucosamine 1-phosphate <=> CoA + N-Acetyl-alpha-D-glucosamine 1-phosphate (R05332, EC 2.3.1.157). Catalysed by bifunctional UDP-N-acetylglucosamine pyrophosphorylase / glucosamine-1-phosphate N-acetyltransferase: glmU (AA098_00050).
(4) N-Acetyl-alpha-D-glucosamine 1-phosphate => UDP-N-acetyl-alpha-D-glucosamine. UTP + N-Acetyl-alpha-D-glucosamine 1-phosphate <=> Diphosphate + UDP-N-acetyl-alpha-D-glucosamine (R00416, EC 2.7.7.23). Catalysed by bifunctional UDP-N-acetylglucosamine pyrophosphorylase / glucosamine-1-phosphate N-acetyltransferase: glmU.
(5) UDP-N-acetyl-alpha-D-glucosamine => UDP-N-acetyl-3-(1-carboxyvinyl)-D-glucosamine. Phosphoenolpyruvate + UDP-N-acetyl-alpha-D-glucosamine <=> UDP-N-acetyl-3-(1-carboxyvinyl)-D-glucosamine + Orthophosphate (R00660, EC 2.5.1.7). Catalysed by UDP-N-acetylglucosamine 1-carboxyvinyltransferase: AA098_22600.
(6) UDP-N-acetyl-3-(1-carboxyvinyl)-D-glucosamine => UDP-N-acetylmuramate. UDP-N-acetylmuramate + NAD+ <=> UDP-N-acetyl-3-(1-carboxyvinyl)-D-glucosamine + NADH + H+ (R03191, EC 1.3.1.98). Catalysed by UDP-N-acetylmuramate dehydrogenase: AA098_08235. Alternatively: UDP-N-acetylmuramate + NADP+ <=> UDP-N-acetyl-3-(1-carboxyvinyl)-D-glucosamine + NADPH + H+ (R03192, EC 1.3.1.98). Catalysed by UDP-N-acetylmuramate dehydrogenase: AA098_08235.

[Reaction sequence 2]
(1) D-Ribulose 5-phosphate => D-Arabinose 5-phosphate. D-Arabinose 5-phosphate <=> D-Ribulose 5-phosphate (R01530, EC 5.3.1.13). Catalysed by arabinose-5-phosphate isomerase: AA098_07660, AA098_22635.
(2) D-Arabinose 5-phosphate => 3-Deoxy-D-manno-octulosonate 8-phosphate. 3-Deoxy-D-manno-octulosonate 8-phosphate + Orthophosphate <=> Phosphoenolpyruvate + D-Arabinose 5-phosphate + H2O (R03254, EC 2.5.1.55). Catalysed by 2-dehydro-3-deoxyphosphooctonate aldolase (KDO 8-P synthase): AA098_06370, AA098_07675.
(3) 3-Deoxy-D-manno-octulosonate 8-phosphate => 3-Deoxy-D-manno-octulosonate. 3-Deoxy-D-manno-octulosonate 8-phosphate + H2O <=> 3-Deoxy-D-manno-octulosonate + Orthophosphate (R03350, EC 3.1.3.45). Catalysed by 3-deoxy-D-manno-octulosonate 8-phosphate phosphatase (KDO 8-P phosphatase): AA098_07670, AA098_22640.
(4) 3-Deoxy-D-manno-octulosonate => CMP-3-deoxy-D-manno-octulosonate. CTP + 3-Deoxy-D-manno-octulosonate <=> Diphosphate + CMP-3-deoxy-D-manno-octulosonate (R03351, EC 2.7.7.38). Catalysed by 3-deoxy-manno-octulosonate cytidylyltransferase (CMP-KDO synthetase): AA098_08225.

[Reaction sequence 3]
(1) D-Glucose 1-phosphate => dTDP-glucose. dTTP + D-Glucose 1-phosphate <=> Diphosphate + dTDP-glucose (R02328, EC 2.7.7.24). Catalysed by glucose-1-phosphate thymidylyltransferase: AA098_07595.
(2) dTDP-glucose => dTDP-4-oxo-6-deoxy-D-glucose. dTDP-glucose <=> dTDP-4-oxo-6-deoxy-D-glucose + H2O (R06513, EC 4.2.1.46). Catalysed by dTDP-glucose 4,6-dehydratase: AA098_07585.
(3) dTDP-4-oxo-6-deoxy-D-glucose <=> dTDP-4-dehydro-beta-L-rhamnose (R06514, EC 5.1.3.13). Catalysed by dTDP-4-dehydrorhamnose 3,5-epimerase: AA098_26305.
(4) dTDP-4-dehydro-beta-L-rhamnose => dTDP-L-rhamnose. dTDP-L-rhamnose + NADP+ <=> dTDP-4-dehydro-beta-L-rhamnose + NADPH + H+ (R02777, EC 1.1.1.133). Catalysed by dTDP-4-dehydrorhamnose reductase: AA098_07590, AA098_24925.

[Reaction sequence 4]
(1) UDP-N-acetyl-alpha-D-glucosamine => UDP-2-acetamido-2,6-dideoxy-beta-L-arabino-hexos-4-ulose. UDP-N-acetyl-alpha-D-glucosamine <=> UDP-2-acetamido-2,6-dideoxy-beta-L-arabino-hexos-4-ulose + H2O (R09697, EC 4.2.1.115). Catalysed by UDP-N-acetylglucosamine 4,6-dehydratase: AA098_07550.
(2) UDP-2-acetamido-2,6-dideoxy-beta-L-arabino-hexos-4-ulose <=> UDP-2-acetamido-2,6-dideoxy-beta-L-lyxo-4-hexulose (R12553, EC 1.1.1.367). Catalysed by UDP-2-acetamido-2,6-beta-L-arabino-hexul-4-ose reductase: AA098_07555.
(3) UDP-2-acetamido-2,6-dideoxy-beta-L-lyxo-4-hexulose => UDP-2-acetamido-2,6-dideoxy-beta-L-talose. UDP-2-acetamido-2,6-dideoxy-beta-L-lyxo-4-hexulose + NADPH + H+ <=> UDP-2-acetamido-2,6-dideoxy-beta-L-talose + NADP+ (R12552, EC 1.1.1.367). Catalysed by UDP-2-acetamido-2,6-beta-L-arabino-hexul-4-ose reductase: AA098_07555.
(4) UDP-2-acetamido-2,6-dideoxy-beta-L-talose <=> UDP-N-acetyl-beta-L-fucosamine (R10676, EC 5.1.3.28). Catalysed by UDP-N-acetyl-L-fucosamine synthase: AA098_07560.

[Reaction sequence 5]
(1) 1,6-Anhydro-N-acetyl-beta-muramate => N-Acetylmuramic acid 6-phosphate. ATP + 1,6-Anhydro-N-acetyl-beta-muramate + H2O <=> ADP + N-Acetylmuramic acid 6-phosphate (R12755, EC 2.7.1.170). Catalysed by anhydro-N-acetylmuramic acid kinase: AA098_25310.
(2) N-Acetylmuramic acid 6-phosphate => N-Acetylmuramate. N-Acetylmuramic acid 6-phosphate + H2O <=> N-Acetylmuramate + Orthophosphate (R11785, EC 3.1.3.105). Catalysed by N-acetyl-D-muramate 6-phosphate phosphatase: AA098_07465.
(3) N-Acetylmuramate => N-Acetylmuramic acid alpha-1-phosphate. N-Acetylmuramate + ATP <=> N-Acetylmuramic acid alpha-1-phosphate + ADP (R11024, EC 2.7.1.221). Catalysed by N-acetylmuramate 1-kinase: AA098_25560.
(4) N-Acetylmuramic acid alpha-1-phosphate => UDP-N-acetylmuramate. N-Acetylmuramic acid alpha-1-phosphate + UTP <=> UDP-N-acetylmuramate + Diphosphate (R11025, EC 2.7.7.99). Catalysed by N-acetyl-alpha-D-muramate 1-phosphate uridylyltransferase: AA098_25555.

[Reaction sequence 6]
(1) alpha-D-Glucose => alpha-D-Glucose 6-phosphate. ATP + alpha-D-Glucose <=> ADP + alpha-D-Glucose 6-phosphate (R01786, EC 2.7.1.2). Catalysed by glucokinase: AA098_22370.
(2) alpha-D-Glucose 6-phosphate => D-Glucose 1-phosphate. D-Glucose 1-phosphate <=> alpha-D-Glucose 6-phosphate (R00959, EC 5.4.2.2). Catalysed by phosphoglucomutase: AA098_11850; phosphomannomutase / phosphoglucomutase: AA098_00535.
(3) D-Glucose 1-phosphate => UDP-glucose. UTP + D-Glucose 1-phosphate <=> Diphosphate + UDP-glucose (R00289, EC 2.7.7.9). Catalysed by UTP--glucose-1-phosphate uridylyltransferase: AA098_17540.

[Reaction sequence 7]
(1) UDP-N-acetyl-alpha-D-glucosamine => UDP-2-acetamido-4-dehydro-2,6-dideoxyglucose. UDP-N-acetyl-alpha-D-glucosamine <=> UDP-2-acetamido-4-dehydro-2,6-dideoxyglucose + H2O (R10266, EC 4.2.1.135). Catalysed by UDP-N-acetylglucosamine 4,6-dehydratase: AA098_07580.
(2) UDP-2-acetamido-4-dehydro-2,6-dideoxyglucose => UDP-2-acetamido-2,6-dideoxy-alpha-D-glucose. UDP-2-acetamido-4-dehydro-2,6-dideoxyglucose + NADPH + H+ <=> UDP-2-acetamido-2,6-dideoxy-alpha-D-glucose + NADP+ (R12556, EC 1.1.1.426). Catalysed by UDP-N-acetyl-alpha-D-quinovosamine dehydrogenase: AA098_07570. Alternatively: UDP-2-acetamido-4-dehydro-2,6-dideoxyglucose + NADH + H+ <=> UDP-2-acetamido-2,6-dideoxy-alpha-D-glucose + NAD+ (R12760, EC 1.1.1.426). Catalysed by UDP-N-acetyl-alpha-D-quinovosamine dehydrogenase: AA098_07570.

[Reaction sequence 8]
(1) D-Fructose 6-phosphate <=> D-Mannose 6-phosphate. D-Mannose 6-phosphate <=> D-Fructose 6-phosphate (R00772, EC 5.3.1.8). Catalysed by mannose-1-phosphate guanylyltransferase / mannose-6-phosphate isomerase: AA098_04970.
(2) D-Mannose 6-phosphate <=> D-Mannose 1-phosphate (R01818, EC 5.4.2.8). Catalysed by phosphomannomutase / phosphoglucomutase: AA098_00535.
(3) D-Mannose 1-phosphate => GDP-mannose. GTP + D-Mannose 1-phosphate <=> Diphosphate + GDP-mannose (R00885, EC 2.7.7.13). Catalysed by mannose-1-phosphate guanylyltransferase / mannose-6-phosphate isomerase: AA098_04970.

[Reaction sequence 9]
(1) UDP-glucose => UDP-glucuronate. UDP-glucose + H2O + 2 NAD+ <=> UDP-glucuronate + 2 NADH + 2 H+ (R00286, EC 1.1.1.22). Catalysed by UDPglucose 6-dehydrogenase: AA098_12720.
(2) UDP-glucuronate <=> UDP-D-galacturonate (R01385, EC 5.1.3.6). Catalysed by UDP-glucuronate 4-epimerase: AA098_12715.

[Reaction sequence 10 (genes listed for only part of it)]
(1) Sedoheptulose 7-phosphate <=> D-glycero-beta-D-manno-Heptose 7-phosphate (R05645, EC 5.3.1.28). Catalysed by D-sedoheptulose 7-phosphate isomerase: AA098_05190.
(2) D-glycero-beta-D-manno-Heptose 7-phosphate => D-glycero-beta-D-manno-Heptose 1,7-bisphosphate. ATP + D-glycero-beta-D-manno-Heptose 7-phosphate <=> ADP + D-glycero-beta-D-manno-Heptose 1,7-bisphosphate (R05646, EC 2.7.1.167). Catalysed by D-beta-D-heptose 7-phosphate kinase / D-beta-D-heptose 1-phosphate adenosyltransferase: AA098_02330.
(3) D-glycero-beta-D-manno-Heptose 1,7-bisphosphate => D-glycero-beta-D-manno-Heptose 1-phosphate. D-glycero-beta-D-manno-Heptose 1,7-bisphosphate + H2O <=> D-glycero-beta-D-manno-Heptose 1-phosphate + Orthophosphate (R05647, EC 3.1.3.82). Catalysed by D-glycero-D-manno-heptose 1,7-bisphosphate phosphatase: AA098_27390.
(4) D-glycero-beta-D-manno-Heptose 1-phosphate => ADP-D-glycero-beta-D-manno-heptose. ATP + D-glycero-beta-D-manno-Heptose 1-phosphate <=> Diphosphate + ADP-D-glycero-beta-D-manno-heptose (R05644, EC 2.7.7.70). Catalysed by D-beta-D-heptose 7-phosphate kinase / D-beta-D-heptose 1-phosphate adenosyltransferase: AA098_02330.
(5) ADP-D-glycero-beta-D-manno-heptose => ADP-L-glycero-beta-D-manno-heptose. Reaction R05176. No gene is listed for this step.

[Reaction sequence 11 (genes listed for only part of it)]
(1) Sedoheptulose 7-phosphate <=> D-glycero-alpha-D-manno-Heptose 7-phosphate (R09769, EC 5.3.1.28). Catalysed by D-sedoheptulose 7-phosphate isomerase: AA098_05190.
(2) D-glycero-alpha-D-manno-Heptose 7-phosphate => D-glycero-alpha-D-manno-Heptose 1,7-bisphosphate. Reaction R09770. No gene is listed for this step.
(3) D-glycero-alpha-D-manno-Heptose 1,7-bisphosphate => D-glycero-alpha-D-manno-Heptose 1-phosphate. D-glycero-alpha-D-manno-Heptose 1,7-bisphosphate + H2O <=> D-glycero-alpha-D-manno-Heptose 1-phosphate + Orthophosphate (R09771, EC 3.1.3.83). Catalysed by D-glycero-D-manno-heptose 1,7-bisphosphate phosphatase: AA098_27390.
(4) D-glycero-alpha-D-manno-Heptose 1-phosphate => GDP-D-glycero-alpha-D-manno-heptose. Reaction R09772. No gene is listed for this step.

[Further reactions]
CDP-4-dehydro-6-deoxy-D-glucose => CDP-4-dehydro-3,6-dideoxy-D-glucose. CDP-4-dehydro-3,6-dideoxy-D-glucose + NAD+ + H2O <=> CDP-4-dehydro-6-deoxy-D-glucose + NADH + H+ (R03391, EC 1.17.1.1). Catalysed by CDP-4-dehydro-6-deoxyglucose reductase, E3: AA098_00910.
CDP-4-dehydro-6-deoxy-D-glucose => CDP-4-dehydro-3,6-dideoxy-D-glucose. CDP-4-dehydro-3,6-dideoxy-D-glucose + NADP+ + H2O <=> CDP-4-dehydro-6-deoxy-D-glucose + NADPH + H+ (R03392, EC 1.17.1.1). Catalysed by CDP-4-dehydro-6-deoxyglucose reductase, E3: AA098_00910.
UDP-glucose <=> UDP-alpha-D-galactose (R00291, EC 5.1.3.2). Catalysed by UDP-glucose 4-epimerase: AA098_13600, AA098_24920.
GDP-mannose => GDP-D-mannuronate. GDP-mannose + H2O + 2 NAD+ <=> GDP-D-mannuronate + 2 NADH + 2 H+ (R00880, EC 1.1.1.132). Catalysed by GDP-mannose 6-dehydrogenase: AA098_05025.
alpha-D-Glucose 6-phosphate <=> D-Fructose 6-phosphate (R13199, EC 5.3.1.9). Catalysed by glucose-6-phosphate isomerase: AA098_04355.
N-Acetyl-D-glucosamine => N-Acetyl-alpha-D-glucosamine 1-phosphate. N-Acetyl-D-glucosamine + ATP <=> N-Acetyl-alpha-D-glucosamine 1-phosphate + ADP (R08968, EC 2.7.1.162, 2.7.1.-). Catalysed by N-acetylmuramate 1-kinase: AA098_25560.

The pathway described above: Biosynthesis of nucleotide sugars - Pseudomonas sp. JY-Q
KEGG pathway psjy01250
Class: Pathway map

[Modules complete in this genome]
CMP-KDO biosynthesis, ribulose-5P => CMP-KDO (M00063)
UDP-Glc biosynthesis, Glc => UDP-Glc (M00549)
dTDP-L-Rha biosynthesis, Glc-1P => dTDP-L-Rha (M00793)
UDP-L-FucNAc biosynthesis, UDP-GlcNAc => UDP-L-FucNAc (M00923)
UDP-GlcNAc biosynthesis, prokaryotes, Fru-6P => UDP-GlcNAc (M00909)
UDP-MurNAc biosynthesis, Fru-6P => UDP-MurNAc (M00995)
UDP-GlcA/GalA biosynthesis, UDP-Glc => UDP-GlcA => UDP-GalA (M00999)
UDP-QuiNAc biosynthesis, UDP-GlcNAc => UDP-QuiNAc (M01009)
UDP-MurNAc biosynthesis, anhMurNAc => UDP-MurNAc (M00996)
GDP-Man biosynthesis, Fru-6P => GDP-Man (M01000)
